Mada85 (Talon-Jost/SynCom): coenzyme A biosynthesis III (archaea)
Organism: an organism or community that the file does not name
4 reactions and 1 gene.

reaction | equation | compartment | EC | gene rule | PMID
(R)-4'-Phosphopantothenate:L-cysteine ligase | CTP + L-Cysteine + 4-phosphopantothenate => PPi + 2 H+ + CMP + (R)-4'-Phosphopantothenoyl-L-cysteine | cytosol | 6.3.2.5 | gnl_DSMZ_unitig_0_quiver_consensus_1827631_1826516 | -
N-[(R)-4'-Phosphopantothenoyl]-L-cysteine carboxy-lyase | H+ + (R)-4'-Phosphopantothenoyl-L-cysteine => CO2 + Phosphopantetheine | cytosol | 4.1.1.36 | gnl_DSMZ_unitig_0_quiver_consensus_1827631_1826516 | -
ATP:pantetheine-4'-phosphate adenylyltransferase | ATP + Phosphopantetheine <=> PPi + Dephospho-CoA | cytosol | 2.7.7.3 | - | -
(R)-4'-Phosphopantothenate:L-cysteine ligase | ATP + L-Cysteine + 4-phosphopantothenate => PPi + 2 H+ + AMP + (R)-4'-Phosphopantothenoyl-L-cysteine | cytosol | 6.3.2.5 | gnl_DSMZ_unitig_0_quiver_consensus_1827631_1826516 | -